# Glycolysis / Gluconeogenesis - Streptomyces sp. F41
KEGG pathway stfi00010
Organism: Streptomyces sp. F41 (Prokaryotes > Bacteria > Actinomycetota > Streptomyces)
Projected from a reference pathway through KEGG orthologs, so not all of it need apply to this organism.
Only part of this genome's gene assignments is listed here.
Class: Metabolism > Carbohydrate metabolism

Pyruvate oxidation, pyruvate => acetyl-CoA (module M00307, complete in this genome):
(1) Pyruvate + Thiamin diphosphate => 2-(alpha-Hydroxyethyl)thiamine diphosphate. Pyruvate + Thiamin diphosphate <=> 2-(alpha-Hydroxyethyl)thiamine diphosphate + CO2 (R00014, EC 1.2.4.1). Catalysed by pyruvate dehydrogenase E1 component: aceE (WID27_27520), aceE (WID27_28550).
(2) 2-(alpha-Hydroxyethyl)thiamine diphosphate + Enzyme N6-(lipoyl)lysine <=> [Dihydrolipoyllysine-residue acetyltransferase] S-acetyldihydrolipoyllysine + Thiamin diphosphate (R03270, EC 1.2.4.1). Catalysed by pyruvate dehydrogenase E1 component: aceE.
(3) [Dihydrolipoyllysine-residue acetyltransferase] S-acetyldihydrolipoyllysine <=> Acetyl-CoA + Enzyme N6-(dihydrolipoyl)lysine. Acetyl-CoA + Enzyme N6-(dihydrolipoyl)lysine <=> CoA + [Dihydrolipoyllysine-residue acetyltransferase] S-acetyldihydrolipoyllysine (R02569, EC 2.3.1.12). Catalysed by pyruvate dehydrogenase E2 component (dihydrolipoyllysine-residue acetyltransferase): sucB (WID27_28560).
  Alternative to steps 1-3: Pyruvate => Acetyl-CoA. Pyruvate + CoA + NAD+ <=> Acetyl-CoA + CO2 + NADH + H+ (R00209, EC 1.2.1.104). Catalysed by pyruvate dehydrogenase E1 component: aceE; dihydrolipoyl dehydrogenase: lpdA (WID27_28565); pyruvate dehydrogenase E2 component (dihydrolipoyllysine-residue acetyltransferase): sucB.
(4) Enzyme N6-(dihydrolipoyl)lysine <=> Enzyme N6-(lipoyl)lysine. Enzyme N6-(dihydrolipoyl)lysine + NAD+ <=> Enzyme N6-(lipoyl)lysine + NADH + H+ (R07618, EC 1.8.1.4). Catalysed by dihydrolipoyl dehydrogenase: lpdA.

Further reactions:
  Glycerone phosphate <=> D-Glyceraldehyde 3-phosphate. D-Glyceraldehyde 3-phosphate <=> Glycerone phosphate (R01015, EC 5.3.1.1). Catalysed by triosephosphate isomerase (TIM): tpiA (WID27_29810).
  D-Glyceraldehyde 3-phosphate <=> 3-Phospho-D-glyceroyl phosphate. D-Glyceraldehyde 3-phosphate + Orthophosphate + NAD+ <=> 3-Phospho-D-glyceroyl phosphate + NADH + H+ (R01061, EC 1.2.1.12). Catalysed by glyceraldehyde 3-phosphate dehydrogenase (phosphorylating): WID27_04810.
  Phosphoenolpyruvate => Pyruvate. ATP + Pyruvate <=> ADP + Phosphoenolpyruvate (R00200, EC 2.7.1.40). Catalysed by pyruvate kinase: pyk (WID27_11060), pyk (WID27_29525).
  D-Fructose 1,6-bisphosphate => D-Fructose 6-phosphate. D-Fructose 1,6-bisphosphate + H2O <=> D-Fructose 6-phosphate + Orthophosphate (R00762, EC 3.1.3.11). Catalysed by fructose-1,6-bisphosphatase II: glpX (WID27_12885).
  Pyruvate <=> Phosphoenolpyruvate. ATP + Pyruvate + Orthophosphate <=> AMP + Phosphoenolpyruvate + Diphosphate (R00206, EC 2.7.9.1). Catalysed by pyruvate, orthophosphate dikinase: ppdK (WID27_27045).
  Acetyl-CoA => Acetate. ATP + Acetate + CoA <=> ADP + Acetyl-CoA + Orthophosphate (R00229, EC 6.2.1.13). Catalysed by acetate---CoA ligase (ADP-forming): WID27_15510.
  D-Glucose 1-phosphate <=> alpha-D-Glucose 6-phosphate (R00959, EC 5.4.2.2). Catalysed by phosphoglucomutase: pgm (WID27_35035).
  D-Glucose => alpha-D-Glucose 6-phosphate. Protein N(pi)-phospho-L-histidine + D-Glucose <=> Protein histidine + alpha-D-Glucose 6-phosphate (R02738, EC 2.7.1.199). Catalysed by sugar PTS system EIIA component: WID27_32510.
  Salicin => Salicin 6-phosphate. Protein N(pi)-phospho-L-histidine + Salicin <=> Protein histidine + Salicin 6-phosphate (R04394, EC 2.7.1.-). Catalysed by sugar PTS system EIIA component: WID27_32510.
  Arbutin => Arbutin 6-phosphate. Protein N(pi)-phospho-L-histidine + Arbutin <=> Protein histidine + Arbutin 6-phosphate (R05132, EC 2.7.1.-). Catalysed by sugar PTS system EIIA component: WID27_32510.

Modules complete in this genome:
  Gluconeogenesis, oxaloacetate => fructose-6P (M00003)
  Pyruvate oxidation, pyruvate => acetyl-CoA (M00307)
